Membrane bioenergetics in Arthrobacter castelli DSM 16402
Subsystem of EMBL GEMs Arthrobacter castelli DSM 16402, a genome-scale metabolic model of Arthrobacter castelli DSM 16402. It holds 3 reactions and 4 genes.
The model file names no subsystems; reactions are grouped by the subsystem or pathway that their identifiers have in BiGG, VMH, KEGG or MetaCyc, so a group may be only a fragment of its pathway.

- FMN + H+ + NADPH -> NADP+ + Flavin mononucleotide reduced in the cytosol. FMN reductase  NADPH dependent, no gene assigned.
- H+ + NADH + Menaquinone 7 -> NAD+ + Menaquinol 7 in the cytosol. NADH dehydrogenase  Menaquinone 7  no proton, encoded by WP_026820981.1 or WP_051298893.1.
- 2 H+ [cytosol] + Nitrate [cytosol] + Menaquinol 7 [cytosol] -> H2O [cytosol] + Nitrite [cytosol] + 2 H+ [extracellular space] + Menaquinone 7 [cytosol]. Nitrate reductase, encoded by WP_051299254.1 and WP_081416680.1.

Genes: WP_026820981.1, WP_051298893.1, WP_051299254.1, WP_081416680.1